One subsystem of AGORA2 Escherichia coli 95 0083, a genome-scale metabolic model of Escherichia coli 95 0083, version 2.01: 24 reactions and 37 genes.

1. aconitase (half-reaction A, Citrate hydro-lyase), EC 4.2.1.3
   Citrate <=> cis-Aconitate + H2O  (cytosol)
   Genes: EC950083_RS22650 or ((WP_001694774.1 or EC950083_RS15750) and EC950083_RS15750)

2. aconitase (half-reaction B, Isocitrate hydro-lyase), EC 4.2.1.3
   cis-Aconitate + H2O <=> Isocitrate  (cytosol)
   Genes: EC950083_RS22650 or ((WP_001694774.1 or EC950083_RS15750) and EC950083_RS15750)

3. isocitrate dehydrogenase NAD irreversible
   Isocitrate + NAD+ => 2-Oxoglutarate + CO2 + NADH  (cytosol)

4. 2-oxoglutarate dehydrogenase, EC 1.2.4.2
   2-Oxoglutarate + H+ + Thiamine diphosphate => 3-Carboxy-1-hydroxypropyl-ThPP + CO2  (cytosol)
   Genes: 1051346.3.154_13.peg or 1051346.3.803_11.peg or 1051346.3.804_12.peg

5. 3-Carboxy-1-hydroxypropyl-ThPP:lipoamide, EC 1.2.4.2
   3-Carboxy-1-hydroxypropyl-ThPP + lipoamide <=> S-Succinyldihydrolipoamide + Thiamine diphosphate  (cytosol)
   Genes: 1051346.3.154_13.peg or 1051346.3.803_11.peg or 1051346.3.804_12.peg

6. Isocitrate Dehydrogenase (NADP), EC 1.1.1.42
   Isocitrate + NADP+ => 2-Oxoglutarate + CO2 + NADPH  (cytosol)
   Genes: 1051346.3.1573_7.peg

7. Isocitrate lyase, EC 4.1.3.1
   Isocitrate => glyoxylate + Succinate  (cytosol)
   Genes: 1051346.3.4731_41.peg

8. succinate dehydrogenase
   FAD + Succinate => FADH2 + Fumarate  (cytosol)

9. fumarate reductase, EC 1.3.99.1
   Fumarate + Menaquinol 8 => Menaquinone 8 + Succinate  (cytosol)
   Genes: 1051346.3.4888_26.peg or 1051346.3.4889_24.peg

10. succinate dehydrogenase (irreversible) (menaquinone8)
   Menaquinone 8 + Succinate => Fumarate + Menaquinol 8  (cytosol)
   Genes: 1051346.3.798_29.peg or 1051346.3.799_33.peg

11. fumarate reductase, EC 1.3.99.1
   2-Demethylmenaquinol 8 + Fumarate => 2-Demethylmenaquinone 8 + Succinate  (cytosol)
   Genes: 1051346.3.4888_26.peg or 1051346.3.4889_24.peg

12. succinate dehydrogenase (irreversible), EC 1.3.5.2
   Ubiquinone-8 + Succinate => Fumarate + Ubiquinol-8  (cytosol)
   Genes: 1051346.3.798_29.peg or 1051346.3.799_33.peg

13. fumarate reductase, EC 1.3.99.1
   Fumarate + Ubiquinol-8 => Ubiquinone-8 + Succinate  (cytosol)

14. succinyl-CoA synthetase (ADP-forming), EC 6.2.1.5
   ATP + CoA + Succinate <=> ADP + phosphate + Succinyl-CoA  (cytosol)
   Genes: 1051346.3.805_21.peg or 1051346.3.806_20.peg

15. succinyl-CoA:enzyme N6-(dihydrolipoyl)lysine S-succinyltransferase, irreversible
   dihydrolipoamide + Succinyl-CoA => S-Succinyldihydrolipoamide + CoA  (cytosol)
   Genes: 1051346.3.154_13.peg or 1051346.3.803_11.peg or 1051346.3.804_12.peg

16. Fumarase, EC 4.2.1.2
   Fumarate + H2O <=> L-malate  (cytosol)
   Genes: 1051346.3.2044_36.peg or 1051346.3.2045_34.peg or 1051346.3.4859_35.peg or 1051346.3.4873_36.peg or 1051346.3.810_37.peg

17. (S)-Malate:FAD oxidoreductase, irreversible
   FAD + L-malate => FADH2 + Oxaloacetate  (cytosol)
   Genes: EC950083_RS11215 or WP_000758066.1

18. Malate Dehydrogenase, EC 1.1.1.299, 1.1.1.37
   L-malate + NAD+ <=> H+ + NADH + Oxaloacetate  (cytosol)
   Genes: 1051346.3.3910_38.peg

19. ITP oxaloacetate carboxy lyase adding ITP phosphoenolpyruvate forming, irreversible
   ITP(3-) + Oxaloacetate => CO2 + IDP(3-) + Phosphoenolpyruvate  (cytosol)
   Genes: EC950083_RS04350

20. Oxaloacetate synthase, reversible, EC 2.3.3.1, 2.3.3.3, 4.1.3.7
   Citrate + CoA + H+ <=> Acetyl-CoA + H2O + Oxaloacetate  (cytosol)
   Genes: 1051346.3.796.peg

21. phosphoenolpyruvate carboxykinase, EC 4.1.1.49
   ATP + Oxaloacetate => ADP + CO2 + Phosphoenolpyruvate  (cytosol)
   Genes: EC950083_RS05570

22. malic enzyme (NAD), EC 1.1.1.38
   L-malate + NAD+ => CO2 + NADH + Pyruvate  (cytosol)
   Genes: EC950083_RS14970 or WP_000433455.1

23. Citrate Lyase, EC 4.1.3.6
   Citrate => Acetate + Oxaloacetate  (cytosol)
   Genes: EC950083_RS20300 or EC950083_RS20305 or EC950083_RS20295

24. succinate dehyrdogenase, EC 1.3.99.1
   FADH2 + Ubiquinone-8 <=> FAD + Ubiquinol-8  (cytosol)
   Genes: ((EC950083_RS01625 or EC950083_RS19820 or WP_000775540.1) and (EC950083_RS19815 or EC950083_RS01630)) or EC950083_RS0123780 or EC950083_RS19825

Subsystem: Citric acid cycle